bin_041 (David-Lee86/min-com-choc): rhamnogalacturonan type I degradation II (bacteria)
Organism: an organism or community that the file does not name
3 reactions and 2 genes.

- a rhamnogalacturonan type I + H2O -> [rhamnogalacturonan I oligosaccharide]-α-L-rhamnose + 4-deoxy-4,5-unsaturated α-D-galactopyranosyluronate-[rhamnogalacturonan I oligosaccharide] in the cytosol. RG-lyase, encoded by (bin_041_contig1303_2295_3632_+) or (bin_041_contig1303_3668_4528_+).
- 4-deoxy-4,5-unsaturated α-D-galactopyranosyluronate-[rhamnogalacturonan I oligosaccharide] -> 2-O-(4-deoxy-β-L-threo-hex-4-enopyranuronosyl)-α-L-rhamnopyranose + α-D-galacturonate-[rhamnogalacturonan I oligosaccharide] in the cytosol. YesX, no gene assigned.
- 2-O-(4-deoxy-β-L-threo-hex-4-enopyranuronosyl)-α-L-rhamnopyranose + H2O -> 4-deoxy-L-threo-hex-4-enopyranuronate + L-Rhamnose in the cytosol. 2-O-(4-deoxy-beta-L-threo-hex-4-enopyranuronosyl)-alpha-L-rhamnopyranose hydrolase, no gene assigned.